One subsystem of S14_minglc_871_04-11-2021 (andreas-wagner-uzh/community-assembly-2022), a genome-scale metabolic model of an organism or community that the file does not name: 12 reactions.
The model file names no subsystems; reactions are grouped by the subsystem or pathway that their identifiers have in BiGG, VMH, KEGG or MetaCyc, so a group may be only a fragment of its pathway.

reaction | equation | compartment | EC | gene rule | PMID
benzoate,NADPH:oxygen oxidoreductase(4-hydroxylating) | NADPH + O2 + H+ + Benzoate → H2O + NADP + 4hbz | cytosol | - | - | -
4-oxalocrotonate tautomerase | 2-Hydroxymuconate → 4-Oxalocrotonate | cytosol | - | - | -
rxn02746 | 3-Hydroxy-cis,cis-muconate → Maleylacetate | cytosol | - | - | -
2-Hydroxy-2-hydropyrone-4,6-dicarboxylate lyase (decyclizing) | 4-Carboxy-2-hydroxymuconate semialdehyde → 2-Hydroxy-2-hydropyrone-4,6-dicarboxylate | cytosol | - | - | -
3-hydroxybenzoate,NADPH:oxygen oxidoreductase (4-hydroxylating) | NADPH + O2 + H+ + 3-Hydroxybenzoate → H2O + NADP + Protocatechuate | cytosol | - | - | -
rxn01191 | NADPH + O2 + H+ + Protocatechuate → H2O + NADP + CO2 + Hydroxyquinol | cytosol | - | - | -
Protocatechuate:oxygen 3,4-oxidoreductase (decyclizing) | O2 + Protocatechuate → 3-Carboxy-cis,cis-muconate | cytosol | - | - | -
rxn01994 | 3-Carboxy-2-hydroxymuconate semialdehyde → CO2 + 2-Hydroxymuconic semialdehyde | cytosol | - | - | -
2-hydroxymuconic semi-aldehyde | H2O + 2-Hydroxymuconic semialdehyde → for + op4en | cytosol | - | - | -
pimeloyl-CoA:NAD+ oxidoreductase | NAD + Pimeloyl-CoA → NADH + H+ + 6-Carboxyhex-2-enoyl-CoA | cytosol | - | - | -
2,5-Dihydro-5-oxofuran-2-acetate lyase (decyclizing) | cis,cis-Muconate ⇌ (+)-Muconolactone | cytosol | - | - | -
2-Pyrone-4,6-dicarboxylate lactonohydrolase | H2O + 2-Pyrone-4,6-dicarboxylate → 4-Carboxy-2-hydroxyhexa-2,4-dienedioate | cytosol | - | - | -

Subsystem: Benzoate degradation